# Biosynthesis of nucleotide sugars - Bactrocera oleae (olive fruit fly)
KEGG pathway bod01250
Organism: Bactrocera oleae (olive fruit fly) (Eukaryotes > Animals > Insects > Diptera)
Derived from the reference map by orthology, which does not show that the pathway is active here.
Class: Pathway map

[UDP-GlcNAc biosynthesis, eukaryotes, Fru-6P => UDP-GlcNAc (module M00892, complete in this genome)]
Step 1: D-Fructose 6-phosphate => D-Glucosamine 6-phosphate. L-Glutamine + D-Fructose 6-phosphate <=> L-Glutamate + D-Glucosamine 6-phosphate (R00768, EC 2.6.1.16). Catalysed by glutamine---fructose-6-phosphate transaminase (isomerizing): Gfat2 (106615148), Gfat1 (106622233).
Step 2: D-Glucosamine 6-phosphate => N-Acetyl-D-glucosamine 6-phosphate. Acetyl-CoA + D-Glucosamine 6-phosphate <=> CoA + N-Acetyl-D-glucosamine 6-phosphate (R02058, EC 2.3.1.4). Catalysed by glucosamine-phosphate N-acetyltransferase: Gnpnat (106616115).
Step 3: N-Acetyl-D-glucosamine 6-phosphate <=> N-Acetyl-alpha-D-glucosamine 1-phosphate (R08193, EC 5.4.2.3). Catalysed by phosphoacetylglucosamine mutase: nst (106623314).
Step 4: N-Acetyl-alpha-D-glucosamine 1-phosphate => UDP-N-acetyl-alpha-D-glucosamine. UTP + N-Acetyl-alpha-D-glucosamine 1-phosphate <=> Diphosphate + UDP-N-acetyl-alpha-D-glucosamine (R00416, EC 2.7.7.23). Catalysed by UDP-N-acetylglucosamine/UDP-N-acetylgalactosamine diphosphorylase: mmy (106627108).

[UDP-Glc biosynthesis, Glc => UDP-Glc (module M00549, complete in this genome)]
Step 1: alpha-D-Glucose => alpha-D-Glucose 6-phosphate. ATP + alpha-D-Glucose <=> ADP + alpha-D-Glucose 6-phosphate (R01786, EC 2.7.1.1). Catalysed by hexokinase: 106616203, Hex-A (106621339), Hex-C (106624935).
Step 2: alpha-D-Glucose 6-phosphate => D-Glucose 1-phosphate. D-Glucose 1-phosphate <=> alpha-D-Glucose 6-phosphate (R00959, EC 5.4.2.2). Catalysed by phosphoglucomutase: Pgm1 (106623680), 106624066, 106624285.
Step 3: D-Glucose 1-phosphate => UDP-glucose. UTP + D-Glucose 1-phosphate <=> Diphosphate + UDP-glucose (R00289, EC 2.7.7.9). Catalysed by UTP--glucose-1-phosphate uridylyltransferase: UGP (106622630).

[GDP-Man biosynthesis, Man => GDP-Man (module M01015, complete in this genome)]
Step 1: D-Mannose => D-Mannose 6-phosphate. ATP + D-Mannose <=> ADP + D-Mannose 6-phosphate (R01326, EC 2.7.1.1). Catalysed by hexokinase: 106616203, Hex-A, Hex-C.
Step 2: D-Mannose 6-phosphate <=> D-Mannose 1-phosphate (R01818, EC 5.4.2.8). Catalysed by phosphomannomutase: Pmm2 (106623307).
Step 3: D-Mannose 1-phosphate => GDP-mannose. GTP + D-Mannose 1-phosphate <=> Diphosphate + GDP-mannose (R00885, EC 2.7.7.13). Catalysed by mannose-1-phosphate guanylyltransferase: Gmppb (106616801), Gmppa (106620229).

[UDP-Gal biosynthesis, Gal => UDP-Gal (module M00554, complete in this genome)]
Step 1: alpha-D-Galactose => alpha-D-Galactose 1-phosphate. ATP + alpha-D-Galactose <=> ADP + alpha-D-Galactose 1-phosphate (R01092, EC 2.7.1.6). Catalysed by galactokinase: 106622055.
Step 2: alpha-D-Galactose 1-phosphate => UDP-alpha-D-galactose. UDP-glucose + alpha-D-Galactose 1-phosphate <=> D-Glucose 1-phosphate + UDP-alpha-D-galactose (R00955, EC 2.7.7.12). Catalysed by UDPglucose--hexose-1-phosphate uridylyltransferase: Galt (106617269).

[GDP-L-Fuc biosynthesis, GDP-Man => GDP-L-Fuc (module M01016, complete in this genome)]
Step 1: GDP-mannose => GDP-4-dehydro-6-deoxy-D-mannose. GDP-mannose <=> GDP-4-dehydro-6-deoxy-D-mannose + H2O (R00888, EC 4.2.1.47). Catalysed by GDPmannose 4,6-dehydratase: Gmd (106615321).
Step 2: GDP-4-dehydro-6-deoxy-D-mannose => GDP-L-fucose. GDP-L-fucose + NADP+ <=> GDP-4-dehydro-6-deoxy-D-mannose + NADPH + H+ (R05692, EC 1.1.1.271). Catalysed by GDP-L-fucose synthase: Gmer (106619622).

[CMP-Neu5Ac/Neu5Gc biosynthesis, animals, UDP-GlcNAc => CMP-Neu5Ac => CMP-Neu5Gc (module M00955, partly present)]
Step 1: UDP-N-acetyl-alpha-D-glucosamine => N-Acetyl-D-mannosamine. Reaction R00414. No gene is listed for this step.
Step 2: N-Acetyl-D-mannosamine => N-Acetyl-D-mannosamine 6-phosphate. Reaction R02705. No gene is listed for this step.
Step 3: N-Acetyl-D-mannosamine 6-phosphate => N-Acetylneuraminate 9-phosphate. N-Acetylneuraminate 9-phosphate + Orthophosphate <=> N-Acetyl-D-mannosamine 6-phosphate + Phosphoenolpyruvate + H2O (R04435, EC 2.5.1.56, 2.5.1.57). Catalysed by sialic acid synthase: NANS (106619099).
Step 4: N-Acetylneuraminate 9-phosphate => N-Acetylneuraminate. N-Acetylneuraminate 9-phosphate + H2O <=> N-Acetylneuraminate + Orthophosphate (R01805, EC 3.1.3.29). Catalysed by N-acylneuraminate-9-phosphatase: 106614408.
Step 5: N-Acetylneuraminate <=> CMP-N-acetylneuraminate. CTP + N-Acetylneuraminate <=> Diphosphate + CMP-N-acetylneuraminate (R01117, EC 2.7.7.43). Catalysed by N-acylneuraminate/3-deoxy-D-glycero-D-galacto-nononate cytidylyltransferase: Csas (106617956).
Step 6: CMP-N-acetylneuraminate <=> CMP-N-glycoloylneuraminate. Reaction R01115. No gene is listed for this step.

[UDP-Xyl/L-Ara biosynthesis, UDP-Glc => UDP-Xyl => UDP-L-Ala (module M00997, partly present)]
Step 1: UDP-glucose => UDP-glucuronate. UDP-glucose + H2O + 2 NAD+ <=> UDP-glucuronate + 2 NADH + 2 H+ (R00286, EC 1.1.1.22). Catalysed by UDPglucose 6-dehydrogenase: sgl (106620689).
Step 2: UDP-glucuronate => UDP-D-xylose. UDP-glucuronate <=> UDP-D-xylose + CO2 (R01384, EC 4.1.1.35). Catalysed by UDP-glucuronate decarboxylase: Uxs (106621111).
Step 3: UDP-D-xylose <=> UDP-L-arabinose. Reaction R01473. No gene is listed for this step.

[Further reactions]
* D-Fructose 6-phosphate <=> D-Mannose 6-phosphate. D-Mannose 6-phosphate <=> D-Fructose 6-phosphate (R00772, EC 5.3.1.8). Catalysed by mannose-6-phosphate isomerase: 106624011, Mpi (106624648).
* N-Acetyl-alpha-D-galactosamine 1-phosphate => UDP-N-acetyl-D-galactosamine. UTP + N-Acetyl-alpha-D-galactosamine 1-phosphate <=> Diphosphate + UDP-N-acetyl-D-galactosamine (R10183, EC 2.7.7.83). Catalysed by UDP-N-acetylglucosamine/UDP-N-acetylgalactosamine diphosphorylase: mmy.
* D-Mannose 6-phosphate => 3-Deoxy-D-glycero-D-galacto-non-2-ulopyranosonate 9-phosphate. Phosphoenolpyruvate + D-Mannose 6-phosphate + H2O <=> 3-Deoxy-D-glycero-D-galacto-non-2-ulopyranosonate 9-phosphate + Orthophosphate (R11439, EC 2.5.1.132). Catalysed by sialic acid synthase: NANS.
* 3-Deoxy-D-glycero-D-galacto-non-2-ulopyranosonate => CMP-3-deoxy-D-glycero-D-galacto-non-2-ulopyranosonate. CTP + 3-Deoxy-D-glycero-D-galacto-non-2-ulopyranosonate <=> Diphosphate + CMP-3-deoxy-D-glycero-D-galacto-non-2-ulopyranosonate (R11441, EC 2.7.7.92). Catalysed by N-acylneuraminate/3-deoxy-D-glycero-D-galacto-nononate cytidylyltransferase: Csas.
* myo-Inositol => D-Glucuronate. myo-Inositol + Oxygen <=> D-Glucuronate + H2O (R01184, EC 1.13.99.1). Catalysed by inositol oxygenase: Miox (106618588).
* N-Acetyl-D-glucosamine => N-Acetyl-D-glucosamine 6-phosphate. ATP + N-Acetyl-D-glucosamine <=> ADP + N-Acetyl-D-glucosamine 6-phosphate (R01201, EC 2.7.1.59). Catalysed by N-acetylglucosamine kinase: Nagk (106623011).
* UDP-glucose <=> UDP-alpha-D-galactose (R00291, EC 5.1.3.2). Catalysed by UDP-glucose 4-epimerase: Gale (106622330).
* alpha-D-Glucose 6-phosphate <=> D-Fructose 6-phosphate (R13199, EC 5.3.1.9). Catalysed by glucose-6-phosphate isomerase: Pgi (106618641).
* D-Fructose => D-Fructose 6-phosphate. ATP + D-Fructose <=> ADP + D-Fructose 6-phosphate (R00760, EC 2.7.1.1). Catalysed by hexokinase: 106616203, Hex-A, Hex-C.
* D-Glucosamine => D-Glucosamine 6-phosphate. ATP + D-Glucosamine <=> ADP + D-Glucosamine 6-phosphate (R01961, EC 2.7.1.1). Catalysed by hexokinase: 106616203, Hex-A, Hex-C.
* N-Acetyl-D-galactosamine => N-Acetyl-alpha-D-galactosamine 1-phosphate. N-Acetyl-D-galactosamine + ATP <=> N-Acetyl-alpha-D-galactosamine 1-phosphate + ADP (R08967, EC 2.7.1.157). Catalysed by N-acetylgalactosamine kinase: Galk (106625028).

[Modules complete in this genome]
* UDP-Glc biosynthesis, Glc => UDP-Glc (M00549)
* UDP-Gal biosynthesis, Gal => UDP-Gal (M00554)
* UDP-GlcNAc biosynthesis, eukaryotes, Fru-6P => UDP-GlcNAc (M00892)
* GDP-L-Fuc biosynthesis, GDP-Man => GDP-L-Fuc (M01016)
* UDP-GlcNAc biosynthesis, GlcNAc => UDP-GlcNAc (M01003)
* GDP-Man biosynthesis, Man => GDP-Man (M01015)
* GDP-Man biosynthesis, Fru-6P => GDP-Man (M01000)
